# Cardiolipin Biosynthesis CL(20:5(5Z,8Z,11Z,14Z,17Z)/18:4(6Z,9Z,12Z,15Z)/20:4(5Z,8Z,11Z,14Z)/20:2(11Z,14Z)) (SMP0244572)

Organism: Homo sapiens
Category: Metabolite Pathway / Metabolic

## Description
Cardiolipin (CL) is an important component of the inner mitochondrial membrane where it constitutes about 20% of the total lipid composition. It is essential for the optimal function of numerous enzymes that are involved in mitochondrial energy metabolism (Wikipedia). Cardiolipin biosynthesis occurs mainly in the mitochondria, but there also exists an alternative synthesis route for CDP-diacylglycerol that takes place in the endoplasmic reticulum. This second route may supplement this pathway. All membrane-localized enzymes are coloured dark green in the image. First, dihydroxyacetone phosphate (or glycerone phosphate) from glycolysis is used by the cytosolic enzyme glycerol-3-phosphate dehydrogenase [NAD(+)] to synthesize sn-glycerol 3-phosphate. Second, the mitochondrial outer membrane enzyme glycerol-3-phosphate acyltransferase esterifies an acyl-group to the sn-1 position of sn-glycerol 3-phosphate to form 1-acyl-sn-glycerol 3-phosphate (lysophosphatidic acid or LPA). Third, the enzyme 1-acyl-sn-glycerol-3-phosphate acyltransferase converts LPA into phosphatidic acid (PA or 1,2-diacyl-sn-glycerol 3-phosphate) by esterifying an acyl-group to the sn-2 position of the glycerol backbone. PA is then transferred to the inner mitochondrial membrane to continue cardiolipin synthesis. Fourth, magnesium-dependent phosphatidate cytidylyltransferase catalyzes the conversion of PA into CDP-diacylglycerol. Fifth, CDP-diacylglycerol--glycerol-3-phosphate 3-phosphatidyltransferase synthesizes phosphatidylglycerophosphate (PGP). Sixth, phosphatidylglycerophosphatase and protein-tyrosine phosphatase dephosphorylates PGP to form phosphatidylglycerol (PG). Last, cardiolipin synthase catalyzes the synthesis of cardiolipin by transferring a phosphatidyl group from a second CDP-diacylglycerol to PG. It requires a divalent metal cation cofactor.

## Proteins
Glycerol-3-phosphate dehydrogenase [NAD(+)], cytoplasmic (GPD1, P21695); 1-Acyl-sn-glycerol-3-phosphate acyltransferase epsilon (AGPAT5, Q9NUQ2); Phosphatidate cytidylyltransferase 2 (CDS2, O95674); CDP-diacylglycerol--glycerol-3-phosphate 3-phosphatidyltransferase, mitochondrial (PGS1, Q32NB8); Phosphatidylglycerophosphatase and protein-tyrosine phosphatase 1 (PTPMT1, Q8WUK0); Cardiolipin synthase (CRLS1, Q9UJA2); Glycerol-3-phosphate acyltransferase

## Genes in the diagram
GPAM

## Metabolites
CDP-DG(20:4(5Z,8Z,11Z,14Z)/20:2(11Z,14Z)); Coenzyme A; Cytidine monophosphate; Cytidine triphosphate; Dihydroxyacetone phosphate; Eicosapentaenoyl-CoA; Glycerol 3-phosphate; Hydrogen Ion; LysoPA(20:5(5Z,8Z,11Z,14Z,17Z)/0:0); NAD; NADH; PA(20:5(5Z,8Z,11Z,14Z,17Z)/18:4(6Z,9Z,12Z,15Z)); PG(16:0/16:0); Phosphate; Pyrophosphate; Stearidonoyl-CoA; Water

## Reactions among these elements
1. Dihydroxyacetone phosphate + NADH => Glycerol 3-phosphate + NAD; catalysed by Glycerol-3-phosphate dehydrogenase [NAD(+)], cytoplasmic (GPD1)
2. Eicosapentaenoyl-CoA + Glycerol 3-phosphate => Coenzyme A + LysoPA(20:5(5Z,8Z,11Z,14Z,17Z)/0:0); catalysed by Glycerol-3-phosphate acyltransferase (GPAM)

## References
PMID 16678169, PMID 21173190, PMID 22409430, PMID 16460752, PMID 24549054, PMID 7772607, PMID 14702039, PMID 17974005